Tryptophan metabolism in Homo sapiens
Subsystem of blankName (bsc-life/mteapy), a genome-scale metabolic model of Homo sapiens. It holds 20 reactions and 24 genes.

1. (S)-3-hydroxybutanoyl-CoA hydro-lyase (MAR03164), EC 4.2.1.17
   crotonyl-CoA + H2O => (S)-3-hydroxybutyryl-CoA  (mitochondria)
   Genes: HADHA and EHHADH and ECHS1
   Evidence: PMID 1735445, 8012501, 8188243, 13295248

2. (S)-3-Hydroxybutanoyl-CoA:NAD+ oxidoreductase (MAR03166), EC 1.1.1.35, 1.1.1.211
   (S)-3-hydroxybutyryl-CoA + NAD+ => acetoacetyl-CoA + H+ + NADH  (mitochondria)
   Genes: HSD17B10 and HADHA and HADH
   Evidence: PMID 10231530, 10329704, 1651711, 1735445, 6773478, 7150615, 8188243, 8687463, 9553139, 8687463, 10231530

3. acetyl-CoA:acetyl-CoA C-acetyltransferase (MAR03885), EC 2.3.1.9
   acetoacetyl-CoA + CoA <=> 2 acetyl-CoA  (mitochondria)
   Genes: ACAT1
   Evidence: PMID 10064897, 10806397, 1121274, 11330060, 15733928, 1679347, 16927236, 17236799, 1735445, 1979337, 3194209, 6131897, 6378901, 7911016, 8241273, 3709573

4. MAR04250
   2-amino-3-carboxymuconate semialdehyde => H+ + H2O + quinolinate  (cytosol)

5. MAR08091, EC 4.1.1.28
   3-hydroxy-L-kynurenine + H+ => 3-hydroxykynurenamine + CO2  (cytosol)
   Genes: DDC

6. 3-Hydroxykynurenamine:oxygen oxidoreductase(deaminating)(flavin-containing) (MAR08092), EC 1.4.3.4
   3-hydroxykynurenamine + O2 => 4,8-dihydroxyquinoline + H+ + H2O2 + NH3  (cytosol)
   Genes: MAOB or MAOA

7. Indole-3-acetaldehyde:NAD+ oxidoreductase (MAR08563), EC 1.2.1.4, 1.2.1.5
   H2O + indole-3-acetaldehyde + NAD+ => 2 H+ + indoleacetate + NADH  (mitochondria)
   Genes: ALDH2 or ALDH1B1 or ALDH7A1

8. MAR08564, EC 2.6.1.7
   AKG + kynurenine => 4-(2-aminophenyl)-2,4-dioxobutanoate + glutamate  (cytosol)
   Genes: AADAT or KYAT3 or KYAT1

9. MAR08565
   4-(2-aminophenyl)-2,4-dioxobutanoate => 4-hydroxy-2-quinolinecarboxylic acid + H2O  (cytosol)

10. MAR08566, EC 1.14.14.1
   H+ + melatonin + NADPH + O2 => 6-hydroxymelatonin + H2O + NADP+  (cytosol)
   Genes: CYP1B1 or CYP1A1 or CYP1A2 or CYP2C19

11. MAR03119, EC 3.4.21.59
   H2O + melatonin <=> 6-hydroxymelatonin + 2 H+  (cytosol)
   Evidence: PMID 12044950

12. Kynurenine-Oxoglutarate Transaminase (MAR02765), EC 2.6.1.7
   AKG + kynurenine <=> glutamate + H2O + 4-hydroxy-2-quinolinecarboxylic acid  (mitochondria)
   Genes: AADAT or KYAT3
   Evidence: PMID 10756023

13. Kynurenine-Oxoglutarate Transaminase (MAR03048), EC 2.6.1.7
   AKG + 3-hydroxy-L-kynurenine <=> glutamate + H2O + xanthurenate  (mitochondria)
   Genes: AADAT
   Evidence: PMID 10559215, 8908429

14. Alcohol Dehydrogenase (MAR02858), EC 1.1.1.1
   NADP+ + 5-hydroxytryptophol <=> H+ + NADPH + 5-hydroxyindoleacetaldehyde  (mitochondria)
   Genes: ADHFE1
   Evidence: PMID 10336614

15. 5-Hydroxyindoleacetaldehyde:NAD+ Oxidoreductase, Mitochondrial (MAR00051), EC 1.5.1.12
   H2O + NAD+ + 5-hydroxyindoleacetaldehyde => 2 H+ + NADH + 5-hydroxyindoleacetate  (mitochondria)
   Genes: ALDH2 or ALDH1B1 or ALDH4A1
   Evidence: PMID 11306106

16. MAR03120, EC 2.5.1.18
   4 H+ + 3 melatonin + 4 O2- => 3 formyl-N-acetyl-5-methoxykynurenamine + 2 H2O  (cytosol)
   Evidence: PMID 12044950

17. Glutathione Transferase (MAR03124), EC 2.5.1.18
   GSH + 3-hydroxykynurenine-O-beta-D-glucoside <=> H2O + glutathionyl-3-hydroxykynurenine glucoside  (mitochondria)
   Genes: MGST1 or GSTZ1 or GSTK1
   Evidence: PMID 10409626

18. MAR03168, EC 3.4.15.1
   H2O + melatonin <=> H+ + melatonin radical  (cytosol)
   Evidence: PMID 12044950

19. MAR03255
   melatonin radical => cyclic-3-hydroxymelatonin + H+  (cytosol)
   Evidence: PMID 12044950

20. MAR20089, EC 4.1.1.28
   5-hydroxy-L-tryptophan + H+ => CO2 + serotonin  (cytosol)
   Genes: DDC